AGORA2 Streptococcus agalactiae BSU442: Histidine metabolism
Organism: Streptococcus agalactiae BSU442
12 reactions and 5 genes.

reaction | equation | compartment | EC | gene rule | PMID
ATP phosphoribosyltransferase | ATP + 5-Phospho-alpha-D-ribose 1-diphosphate -> Diphosphate + 1-(5-Phosphoribosyl)-ATP | cytosol | 2.4.2.17 | - | -
phosphoribosyl-ATP pyrophosphatase | H2O + 1-(5-Phosphoribosyl)-ATP -> H+ + Diphosphate + 1-(5-Phosphoribosyl)-AMP | cytosol | 3.6.1.31 | - | -
phosphoribosyl-AMP cyclohydrolase | H2O + 1-(5-Phosphoribosyl)-AMP -> 1-(5-Phosphoribosyl)-5-[(5-phosphoribosylamino)methylideneamino]imidazole-4-carboxamide | cytosol | 3.5.4.19 | - | -
1-(5-phosphoribosyl)-5-[(5-phosphoribosylamino)methylideneamino)imidazole-4-carboxamide isomerase | 1-(5-Phosphoribosyl)-5-[(5-phosphoribosylamino)methylideneamino]imidazole-4-carboxamide <-> 5-[(5-phospho-1-deoxyribulos-1-ylamino)methylideneamino]-1-(5-phosphoribosyl)imidazole-4-carboxamide | cytosol | 5.3.1.16 | - | -
Imidazole-glycerol-3-phosphate synthase | L-glutamine + 5-[(5-phospho-1-deoxyribulos-1-ylamino)methylideneamino]-1-(5-phosphoribosyl)imidazole-4-carboxamide -> 5-Amino-1-(5-Phospho-D-ribosyl)imidazole-4-carboxamide + D-erythro-1-(Imidazol-4-yl)glycerol 3-phosphate + L-glutamate + H+ | cytosol | 2.4.2.- | - | -
imidazoleglycerol-phosphate dehydratase | D-erythro-1-(Imidazol-4-yl)glycerol 3-phosphate -> H2O + 3-(Imidazol-4-yl)-2-oxopropyl phosphate | cytosol | 4.2.1.19 | - | -
Histidinol-phosphate aminotransferase (EC 2.6.1.9) | 2-Oxoglutarate + L-Histidinol phosphate <-> L-glutamate + 3-(Imidazol-4-yl)-2-oxopropyl phosphate | cytosol | 2.6.1.9 | - | -
formimidoylglutamase | N-Formimidoyl-L-glutamate + H2O + H+ -> Formamide + L-glutamate | cytosol | 3.5.3.8 | SAG0097_RS114825 | -
histidinol-phosphatase | H2O + L-Histidinol phosphate -> L-Histidinol + phosphate | cytosol | 3.1.3.15 | 1154826.3.960_11.peg | -
histidinol dehydrogenase | H2O + L-Histidinol + 2 NAD+ -> 3 H+ + L-histidine + 2 NADH | cytosol | 1.1.1.23 | - | -
Histidine Decarboxylase | H+ + L-histidine -> CO2 + Histamine | cytosol | 4.1.1.22, 4.1.1.28 | SAG0097_RS116850 or WP_000019272.1 | -
N-Formyl-L-aspartate amidohydrolase | H2O + N-Formyl-L-aspartate <-> L-aspartate + Formate | cytosol | - | SAG0097_RS112555 | -

Genes: SAG0097_RS114825, SAG0097_RS116850, WP_000019272.1, 1154826.3.960_11.peg, SAG0097_RS112555